One subsystem of The Consensus Genome-Scale Metabolic Model of Yeast (kaistsystemsbiology/MEResource), a genome-scale metabolic model of Saccharomyces cerevisiae S288C: 11 reactions and 14 genes.
The model file names no subsystems; reactions are grouped by the subsystem or pathway that their identifiers have in BiGG, VMH, KEGG or MetaCyc, so a group may be only a fragment of its pathway.

- D-glucose 6-phosphate + NADP(+) -> 6-O-phosphono-D-glucono-1,5-lactone + H+ + NADPH in the cytoplasm. glucose 6-phosphate dehydrogenase (EC 1.1.1.49), encoded by ZWF1 [YNL241C]. PMID 2269430.
- 6-O-phosphono-D-glucono-1,5-lactone + H2O -> 6-phospho-D-gluconate + H+ in the cytoplasm. 6-phosphogluconolactonase (EC 3.1.1.31), encoded by SOL4 [YGR248W] or SOL3 [YHR163W]. PMID 14454532.
- 6-phospho-D-gluconate + NADP(+) -> CO2 + D-ribulose 5-phosphate + NADPH in the cytoplasm. phosphogluconate dehydrogenase (EC 1.1.1.44), encoded by GND2 [YGR256W] or GND1 [YHR183W]. PMID 24626.
- D-ribulose 5-phosphate <-> ribose-5-phosphate in the cytoplasm. ribose-5-phosphate isomerase (EC 5.3.1.6), encoded by RKI1 [YOR095C]. PMID 9763699.
- D-xylulose 5-phosphate + ribose-5-phosphate <-> glyceraldehyde 3-phosphate + sedoheptulose 7-phosphate in the cytoplasm. transketolase 1 (EC 2.2.1.1), encoded by TKL2 [YBR117C] or TKL1 [YPR074C]. PMID 8268320.
- glyceraldehyde 3-phosphate + sedoheptulose 7-phosphate <-> D-erythrose 4-phosphate + D-fructose 6-phosphate in the cytoplasm. transaldolase (EC 2.2.1.2), encoded by NQM1 [YGR043C] or TAL1 [YLR354C]. PMID 8300619.
- sedoheptulose 1,7-bisphosphate <-> D-erythrose 4-phosphate + dihydroxyacetone phosphate in the cytoplasm. sedoheptulose 1,7-bisphosphate D-glyceraldehyde-3-phosphate-lyase (EC 4.1.2.13), encoded by FBA1 [YKL060C].
- D-erythrose 4-phosphate + D-xylulose 5-phosphate <-> D-fructose 6-phosphate + glyceraldehyde 3-phosphate in the cytoplasm. transketolase 2 (EC 2.2.1.1), encoded by TKL2 [YBR117C] or TKL1 [YPR074C].
- ATP + sedoheptulose 7-phosphate -> ADP + H+ + sedoheptulose 1,7-bisphosphate in the cytoplasm. phosphofructokinase (s7p) (EC 2.7.1.11), encoded by PFK2 [YMR205C] or (PFK1 [YGR240C] and PFK2 [YMR205C]).
- D-ribulose 5-phosphate <-> D-xylulose 5-phosphate in the cytoplasm. ribulose 5-phosphate 3-epimerase (EC 5.1.3.1), encoded by RPE1 [YJL121C]. PMID 9032985.
- 6-phospho-D-gluconate + ADP + H+ -> ATP + D-gluconate in the cytoplasm. ATP:D-Gluconate 6-phosphotransferase (EC 2.7.1.12), no gene assigned.

Genes: SOL4, SOL3, ZWF1, PFK2, PFK1, GND2, GND1, RKI1, RPE1, FBA1, NQM1, TAL1, TKL2, TKL1

Subsystem: Pentose phosphate pathway